Peptidoglycan biosynthesis in Ligilactobacillus ruminis
Subsystem of Lactobacillus ruminis strain GRL1172 (Tjmoutinho/Lactobacillus), a genome-scale metabolic model of Ligilactobacillus ruminis. It holds 7 reactions and 5 genes.
The model file names no subsystems; reactions are grouped by the subsystem or pathway that their identifiers have in BiGG, VMH, KEGG or MetaCyc, so a group may be only a fragment of its pathway.

- ATP + L-Lysine + UDP-N-acetylmuramoyl-L-alanyl-D-glutamate <-> ADP + Phosphate + H+ + UDP-N-acetylmuramoyl-L-alanyl-D-glutamyl-L-lysine in the cytosol. UDP-N-acetylmuramoyl-L-alanyl-D-glutamate:L-lysine gamma-ligase (ADP-forming) (EC 6.3.2.7), encoded by 1623_._15_._peg_._37.
- H2O + Bactoprenyl diphosphate -> Phosphate + 2 H+ + Undecaprenylphosphate in the cytosol. Undecaprenyl-diphosphate phosphohydrolase (EC 3.6.1.27), encoded by 1623_._15_._peg_._911.
- Undecaprenylphosphate + UDPMurAc(oyl-L-Ala-D-gamma-Glu-L-Lys-D-Ala-D-Ala) <-> UMP + MurAc(oyl-L-Ala-D-gamma-Glu-L-Lys-D-Ala-D-Ala)-diphospho- undecaprenol in the cytosol. UDPMurAc(oyl-L-Ala-D-gamma-Glu-L-Lys-D-Ala-D-Ala):undecaprenyl-phosphate phospho-N-acetylmuramoyl-pentapeptide-transferase (EC 2.7.8.13), encoded by 1623_._15_._peg_._520.
- Undecaprenylphosphate + UDP-N-acetylmuramoyl-L-alanyl-D-glutamyl-6-carboxy-L-lysyl-D-alanyl- D-alanine <-> UMP + Undecaprenyl-diphospho-N-acetylmuramoyl-L-alanyl-D-glutamyl-meso-2-6-diaminopimeloyl-D-alanyl-D-alanine in the cytosol. UDP-N-acetylmuramoyl-L-alanyl-gamma-D-glutamyl-meso-2,6-diaminopimeloyl-D-alanyl-D-alanine:undecaprenyl-phosphate phospho-N-acetylmuramoyl-pentapeptide-transferase (EC 2.7.8.13), encoded by 1623_._15_._peg_._520.
- UDP-N-acetylglucosamine + Undecaprenyl-diphospho-N-acetylmuramoyl-L-alanyl-D-glutamyl-meso-2-6-diaminopimeloyl-D-alanyl-D-alanine <-> UDP + Undecaprenyl-diphospho-N-acetylmuramoyl--N-acetylglucosamine-L-ala-D-glu-meso-2-6-diaminopimeloyl-D-ala-D-ala in the cytosol. UDP-N-acetyl-D-glucosamine:undecaprenyl-diphospho-N-acetylmuramoyl-L-alanyl-gamma-D-glutamyl-meso-2,6-diaminopimeloyl-D-alanyl-D-alanine 4-beta-N-acetylglucosaminlytransferase (EC 2.4.1.227), encoded by 1623_._15_._peg_._518.
- UDP-N-acetylglucosamine + MurAc(oyl-L-Ala-D-gamma-Glu-L-Lys-D-Ala-D-Ala)-diphospho- undecaprenol <-> UDP + Undecaprenyl-diphospho-N-acetylmuramoyl-(N-acetylglucosamine)-L-alanyl-gamma-D-glutamyl-L-lysyl-D-alanyl-D-alanine in the cytosol. UDP-N-acetyl-D-glucosamine:N-acetyl-alpha-D-muramyl(oyl-L-Ala-gamma-D-Glu-L-Lys-D-Ala-D-Ala)-diphosphoundecaprenol 4-beta-N-acetylglucosaminlytransferase (EC 2.4.1.227), encoded by 1623_._15_._peg_._518.
- ATP + NH3 + Undecaprenyl-diphospho-N-acetylmuramoyl-(N-acetylglucosamine)-L-alanyl-gamma-D-glutamyl-L-lysyl-D-alanyl-D-alanine -> ADP + Phosphate + H+ + Undecaprenyl-diphospho-N-acetylmuramoyl-(N-acetylglucosamine)-L-alanyl-D-isoglutaminyl-L-lysyl-D-alanyl-D-alanine in the cytosol. Undecaprenyl-diphospho-N-acetylmuramoyl-(N-acetylglucosamine)-L-alanyl-gamma-D-glutamyl-L-lysyl-D-alanyl-D-alanine:ammonia ligase (ADP-forming) (EC 6.3.5.-), encoded by 1623_._15_._peg_._46.

Genes: 1623_._15_._peg_._518, 1623_._15_._peg_._520, 1623_._15_._peg_._37, 1623_._15_._peg_._46, 1623_._15_._peg_._911